Pathway: Glutathione metabolism - Escherichia coli LY180
KEGG pathway ecol00480
Organism: Escherichia coli LY180 (Prokaryotes > Bacteria > Enterobacteria > Escherichia)
Projected from a reference pathway through KEGG orthologs, so not all of it need apply to this organism.
Class: Metabolism > Metabolism of other amino acids

## Reactions
  5-Oxoproline => L-Glutamate. ATP + 5-Oxoproline + 2 H2O <=> ADP + Orthophosphate + L-Glutamate (R00251, EC 3.5.2.9). Catalysed by 5-oxoprolinase (ATP-hydrolysing) subunit A: LY180_03770; 5-oxoprolinase (ATP-hydrolysing) subunit B: LY180_03760; 5-oxoprolinase (ATP-hydrolysing) subunit C: LY180_03765.
  Glutathione => Cys-Gly + L-Glutamate. Glutathione + H2O <=> Cys-Gly + L-Glutamate (R00494, EC 3.4.19.13). Catalysed by gamma-glutamyltranspeptidase / glutathione hydrolase: ggt (LY180_17675).
  Glutathione + L-Amino acid => (5-L-Glutamyl)-L-amino acid + Cys-Gly. Glutathione + L-Amino acid <=> Cys-Gly + (5-L-Glutamyl)-L-amino acid (R01262, EC 2.3.2.2). Catalysed by gamma-glutamyltranspeptidase / glutathione hydrolase: ggt.
  R-S-Glutathione => R-S-Cysteinylglycine + L-Glutamate. R-S-Glutathione + H2O <=> R-S-Cysteinylglycine + L-Glutamate (R03916, EC 2.3.2.2). Catalysed by gamma-glutamyltranspeptidase / glutathione hydrolase: ggt.

## Modules complete in this genome
  Glutathione biosynthesis, glutamate => glutathione (M00118)
